AGORA2 Streptococcus mutans GS 5: genome-scale metabolic model of Streptococcus mutans GS 5 (version 2.01)
AGORA2 reconstructs the metabolism of human-associated microbes: drafts from KBase/ModelSEED refined with the DEMETER pipeline (Heinken et al. 2023, PMID 36658342).

The model has 1372 reactions, 1334 metabolites and 896 genes. Metabolites by compartment: cytosol 1175, extracellular space 159.

Subsystems (reactions, genes):
- Exchange/demand reaction: 171, 125
- Transport, extracellular: 155, 105
- Glycerophospholipid metabolism: 130, 35
- Fatty acid synthesis: 108, 6
- Cell wall biosynthesis: 55, 34
- Nucleotide interconversion: 50, 45
- Glycolysis/gluconeogenesis: 30, 50
- Xenobiotics metabolism: 27, 18
- Valine, leucine, and isoleucine metabolism: 26, 20
- Folate metabolism: 26, 29
- Methionine and cysteine metabolism: 24, 33
- Arginine and proline metabolism: 22, 22
- Pyrimidine synthesis: 22, 16
- Starch and sucrose metabolism: 20, 13
- Peptide metabolism: 18, 3
- Pyruvate metabolism: 17, 28
- Ubiquinone and other terpenoid-quinone biosynthesis: 16, 1
- Purine catabolism: 16, 18
- Tryptophan metabolism: 15, 17
- Flavonoid, isoflavonoid, and polyphenol metabolism: 15, 15
- Histidine metabolism: 15, 17
- Aminosugar metabolism: 14, 19
- Reactions with no subsystem: 13, 14
- Pentose phosphate pathway: 13, 15
- Fructose and mannose metabolism: 13, 26
- NAD metabolism: 13, 15
- Pentose and glucuronate interconversions: 12, 18
- Glycine, serine, alanine, and threonine metabolism: 12, 13
- Phenylalanine metabolism: 12, 20
- Lysine metabolism: 11, 13
- Galactose metabolism: 11, 19
- Plant polysaccharide degradation: 11, 6
- Vitamin B12 metabolism: 11, 1
- Fatty acid oxidation: 11, 10
- Purine synthesis: 11, 11
- CoA synthesis: 10, 11
- Pyrimidine catabolism: 10, 15
- Propanoate metabolism: 9, 16
- Citric acid cycle: 9, 12
- Urea cycle: 8, 7
- Alanine and aspartate metabolism: 8, 9
- Vitamin B6 metabolism: 7, 8
- Sulfur metabolism: 7, 12
- Glutamate metabolism: 7, 12
- Heme synthesis: 7, 2
- Squalene and cholesterol synthesis: 7, 13
- Terpenoid backbone biosynthesis: 6, 3
- Miscellaneous: 6, 8
- Inositol phosphate metabolism: 6, 6
- Thiamine metabolism: 6, 11
- Tyrosine metabolism: 5, 12
- Beta-alanine metabolism: 5, 10
- Butanoate metabolism: 5, 9
- Glutathione metabolism: 5, 8
- Vitamin B2 metabolism: 5, 13
- O-glycan degradation: 5, 2
- Nucleotide salvage pathway: 4, 8
- N-glycan degradation: 4, 2
- Drug metabolism: 4, 4
- Nucleotide sugar metabolism: 4, 8
- Tetrahydrobiopterin metabolism: 4, 4
- Cholesterol metabolism: 4, 3
- Lipopolysaccharide biosynthesis: 4, 6
- Vitamin A metabolism: 4, 5
- Unassigned: 4, 9
- Sphingolipid metabolism: 3, 1
- Biotin metabolism: 3, 5
- Ascorbate and aldarate metabolism: 3, 4
- Glyoxylate and dicarboxylate metabolism: 3, 5
- Benzoate degradation: 2, 4
- Aminobenzoate degradation: 2, 2
- Atrazine degradation: 2, 2
- Methane metabolism: 2, 1
- Bile acid metabolism: 2, 3
- tRNA Charging: 2, 1
- Histone phosphorylation: 2, 5
- Limonene and pinene degradation: 2, 3
- ROS detoxification: 2, 3
- Taurine and hypotaurine metabolism: 2, 2
- Steroid metabolism: 1, 1
- Toluene degradation: 1, 1
- Geraniol degradation: 1, 3
- Biosynthesis of siderophore group nonribosomal peptides: 1, 2
- C5-branched dibasic acid metabolism: 1, 2
- Primary amine metabolism: 1, 2
- Cyanoamino acid metabolism: 1, 2
- Oxidative phosphorylation: 1, 2
- Lipoate metabolism: 1, 1
- Isoquinoline alkaloid biosynthesis: 1, 1
- Carbon fixation in photosynthetic organisms: 1, 1
- Selenoamino acid metabolism: 1, 2
- Others: 1, 4
- CoA catabolism: 1, 1
- Bile acid synthesis: 1, 2